Aminosugar metabolism in Salmonella enterica subsp enterica serovar Enteritidis str 653049 13 19
Subsystem of AGORA2 Salmonella enterica subsp enterica serovar Enteritidis str 653049 13 19, a genome-scale metabolic model of Salmonella enterica subsp enterica serovar Enteritidis str 653049 13 19, version 2.01. It holds 19 reactions and 32 genes.

1. N-Acetylneuraminate lyase (ACNML), EC 4.1.3.3
   N-acetylneuraminate → N-acetyl-D-mannosamine + Pyruvate  (cytosol)
   Genes: (SEEE1319_RS46305 or WP_001029665.1) or (SEEE1319_RS46305 or WP_001029665.1)

2. N-Acetyl-D-Mannosamine Kinase (AMANK), EC 2.7.1.60
   N-acetyl-D-mannosamine + ATP → N-acetyl-D-mannosamine 6-phosphate(2-) + ADP + H+  (cytosol)
   Genes: WP_000208970.1 or SEEE1319_RS46290

3. N-acetylmannosamine 6-phosphate epimerase (AMANAPEr), EC 5.1.3.9
   N-acetyl-D-mannosamine 6-phosphate(2-) ⇌ N-acetyl-D-glucosamine 6-phosphate(2-)  (cytosol)
   Genes: WP_000054439.1 or SEEE1319_RS46295 or WP_000054241.1 or SEEE1319_RS31655

4. Phosphoacetylglucosamine Mutase (ACGAMPM), EC 5.4.2.3
   N-acetyl-D-glucosamine 6-phosphate(2-) ⇌ N-Acetyl-D-glucosamine 1-phosphate  (cytosol)
   Genes: WP_000816454.1 or SEEE1319_RS43380

5. UDP-N-Acetylglucosamine Diphosphorylase (UAGDP), EC 2.7.7.23
   N-Acetyl-D-glucosamine 1-phosphate + H+ + UTP → Diphosphate + UDP-N-acetyl-alpha-D-glucosamine(2-)  (cytosol)
   Genes: 984229.3.41_5_4.peg

6. UDP-N-acetylglucosamine 2-epimerase (UAG2E), EC 5.1.3.14
   UDP-N-acetyl-alpha-D-glucosamine(2-) ⇌ UDP-N-acetyl-D-mannosamine  (cytosol)
   Genes: WP_000866685.1 or SEEE1319_RS25905

7. UDP-N-acetyl-D-mannosamine oxidoreductase (UACMAMO), EC 1.1.1.336
   H2O + 2 NAD+ + UDP-N-acetyl-D-mannosamine → 3 H+ + 2 NADH + UDP-N-acetyl-D-mannosaminouronate  (cytosol)
   Genes: WP_000011238.1 or SEEE1319_RS25900

8. UDP-N-acetyl-D-glucosamine 2-epimerase (Hydrolysis) (UAG2EMA), EC 3.2.1.183, 5.1.3.14, 5.1.3.7
   H2O + UDP-N-acetyl-alpha-D-glucosamine(2-) ⇌ N-acetyl-D-mannosamine + H+ + UDP  (cytosol)
   Genes: SEEE1319_RS25905 or WP_000866685.1

9. UDP-N-Acetylglucosamine 4-Epimerase (UAG4E), EC 5.1.3.7
   UDP-N-acetyl-alpha-D-glucosamine(2-) ⇌ UDP-N-acetyl-D-galactosamine(2-)  (cytosol)
   Genes: SEEE1319_RS32925 or (SEEE1319_RS32925 or WP_001265465.1 or SEEE1319_RS38730)

10. UDP-N-acetylglucosamine acyltransferase (UAGAAT), EC 2.3.1.129
   (R)-3-Hydroxytetradecanoyl-[acyl-carrier protein] + UDP-N-acetyl-alpha-D-glucosamine(2-) ⇌ acyl carrier protein + UDP-3-O-(3-hydroxytetradecanoyl)-N-acetylglucosamine  (cytosol)
   Genes: SEEE1319_RS33440 or WP_000565950.1

11. UDP-N-acetylglucosamine 1-carboxyvinyltransferase (EC 2.5.1.7) (UAGCVT_r)
   Phosphoenolpyruvate + UDP-N-acetyl-alpha-D-glucosamine(2-) ⇌ phosphate + UDP-N-acetyl-3-O-(1-carboxyvinyl)-D-glucosamine  (cytosol)
   Genes: SEEE1319_RS46145 or WP_000357287.1

12. N-Acetylglucosamine-6-Phosphate Deacetylase (AGDC), EC 3.5.1.25
   N-acetyl-D-glucosamine 6-phosphate(2-) + H2O → Acetate + D-Glucosamine 6-phosphate  (cytosol)
   Genes: WP_000271186.1 or SEEE1319_RS42475

13. Glucosamine-6-Phosphate Deaminase (G6PDA), EC 3.5.99.6
   D-Glucosamine 6-phosphate + H2O → D-Fructose 6-phosphate + Ammonium  (cytosol)
   Genes: SEEE1319_RS42480 or WP_001237059.1

14. Glutamine-Fructose-6-Phosphate Transaminase (GF6PTA), EC 2.6.1.16
   D-Fructose 6-phosphate + L-glutamine → D-Glucosamine 6-phosphate + L-glutamate  (cytosol)
   Genes: 984229.3.40.peg or 984229.3.4053.peg

15. Hexosaminidase (AHEXASE3), EC 3.2.1.52
   N,N-diacetylchitobiose + H2O ⇌ 2 N-acetyl-D-glucosamine  (cytosol)
   Genes: WP_000529340.1

16. N-Acetylglucosamine Kinase (ACGAMK), EC 2.7.1.59
   N-acetyl-D-glucosamine + ATP → N-acetyl-D-glucosamine 6-phosphate(2-) + ADP + H+  (cytosol)

17. CDPglucose 4,6-hydro-lyase (CDPGHL), EC 4.2.1.45
   CDPglucose → CDP-4-dehydro-6-deoxy-D-glucose + H2O  (cytosol)
   Genes: SEEE1319_RS38740 or (WP_001115195.1 or SEEE1319_RS32860)

18. UDPglucosamine 4-epimerase (G4E)
   UDP-glucosamine ⇌ UDP-galactosamine  (cytosol)
   Genes: WP_001265465.1 or SEEE1319_RS32925 or SEEE1319_RS38730

19. Hexokinase (D-Glucosamine:ATP) (HEX10), EC 2.7.1.1, 2.7.1.8
   ATP + D-Glucosamine → ADP + D-Glucosamine 6-phosphate + H+  (cytosol)

Genes: WP_000816454.1, SEEE1319_RS43380, SEEE1319_RS46305, WP_001029665.1, WP_000271186.1, SEEE1319_RS42475, WP_000529340.1, WP_000054439.1, SEEE1319_RS46295, WP_000054241.1, SEEE1319_RS31655, WP_000208970.1, SEEE1319_RS46290, SEEE1319_RS38740, WP_001115195.1, SEEE1319_RS32860, WP_001265465.1, SEEE1319_RS32925, SEEE1319_RS38730, SEEE1319_RS42480, WP_001237059.1, 984229.3.40.peg, 984229.3.4053.peg, WP_000011238.1, SEEE1319_RS25900, WP_000866685.1, SEEE1319_RS25905, SEEE1319_RS33440, WP_000565950.1, SEEE1319_RS46145, WP_000357287.1, 984229.3.41_5_4.peg